One subsystem of SRR9274583.asm1 (Gibbons-Lab/2021_microbiome_course_data), a genome-scale metabolic model of an organism or community that the file does not name: 3 reactions and 1 gene.
The model file names no subsystems; reactions are grouped by the subsystem or pathway that their identifiers have in BiGG, VMH, KEGG or MetaCyc, so a group may be only a fragment of its pathway.

1. Myo Inositol 1 phosphate synthase, EC 5.5.1.4
   D-Glucose 6-phosphate -> 1D-myo-Inositol 1-phosphate  (cytosol)

2. 1D-myo-inositol-3-phosphate lyase (isomerizing), EC 5.5.1.4
   D-Glucose 6-phosphate <-> 1D-myo-Inositol 3-phosphate  (cytosol)

3. 1D-myo-Inositol 3-phosphate phosphohydrolase, EC 3.1.3.25
   H2O + 1D-myo-Inositol 3-phosphate -> Myo-Inositol + Phosphate  (cytosol)
   Genes: k141_74_245

Subsystem: Inositol phosphate metabolism